D-Glutamine and D-glutamate metabolism in Ligilactobacillus aviarius
Subsystem of Lactobacillus aviarius strain UMNLAv4 (Tjmoutinho/Lactobacillus), a genome-scale metabolic model of Ligilactobacillus aviarius. It holds 3 reactions and 2 genes.
The model file names no subsystems; reactions are grouped by the subsystem or pathway that their identifiers have in BiGG, VMH, KEGG or MetaCyc, so a group may be only a fragment of its pathway.

reaction | equation | compartment | EC | gene rule | PMID
glutamate racemase | L-Glutamate <-> D-Glutamate | cytosol | 5.1.1.3 | 1606__SBML_DOT7SBML_DOT__peg_._1435 | -
UDP-N-acetylmuramoyl-L-alanine:D-glutamate ligase(ADP-forming) | ATP + D-Glutamate + UDP-N-acetylmuramoyl-L-alanine -> ADP + Phosphate + H+ + UDP-N-acetylmuramoyl-L-alanyl-D-glutamate | cytosol | 6.3.2.9 | 1606__SBML_DOT7SBML_DOT__peg_._380 | -
UDP-N-acetylmuramate:L-alanine ligase (ADP-forming) | ATP + L-Alanine + UDP-MurNAc -> ADP + Phosphate + H+ + UDP-N-acetylmuramoyl-L-alanine | cytosol | 6.3.2.8 | - | -